# Cardiolipin Biosynthesis CL(8:0/10:0/i-12:0/i-21:0) (SMP0306544)

Organism: Mus musculus
Category: Metabolite Pathway / Metabolic

## Description
Cardiolipin (CL) is an important component of the inner mitochondrial membrane where it constitutes about 20% of the total lipid composition. It is essential for the optimal function of numerous enzymes that are involved in mitochondrial energy metabolism (Wikipedia). Cardiolipin biosynthesis occurs mainly in the mitochondria, but there also exists an alternative synthesis route for CDP-diacylglycerol that takes place in the endoplasmic reticulum. This second route may supplement this pathway. All membrane-localized enzymes are coloured dark green in the image. First, dihydroxyacetone phosphate (or glycerone phosphate) from glycolysis is used by the cytosolic enzyme glycerol-3-phosphate dehydrogenase [NAD(+)] to synthesize sn-glycerol 3-phosphate. Second, the mitochondrial outer membrane enzyme glycerol-3-phosphate acyltransferase esterifies an acyl-group to the sn-1 position of sn-glycerol 3-phosphate to form 1-acyl-sn-glycerol 3-phosphate (lysophosphatidic acid or LPA). Third, the enzyme 1-acyl-sn-glycerol-3-phosphate acyltransferase converts LPA into phosphatidic acid (PA or 1,2-diacyl-sn-glycerol 3-phosphate) by esterifying an acyl-group to the sn-2 position of the glycerol backbone. PA is then transferred to the inner mitochondrial membrane to continue cardiolipin synthesis. Fourth, magnesium-dependent phosphatidate cytidylyltransferase catalyzes the conversion of PA into CDP-diacylglycerol. Fifth, CDP-diacylglycerol--glycerol-3-phosphate 3-phosphatidyltransferase synthesizes phosphatidylglycerophosphate (PGP). Sixth, phosphatidylglycerophosphatase and protein-tyrosine phosphatase dephosphorylates PGP to form phosphatidylglycerol (PG). Last, cardiolipin synthase catalyzes the synthesis of cardiolipin by transferring a phosphatidyl group from a second CDP-diacylglycerol to PG. It requires a divalent metal cation cofactor.

## References
PMID 3027100, PMID 3755721, PMID 3015943, PMID 1721057, PMID 16682971, PMID 16141072